Vitamin B6 metabolism in Shewanella baltica (strain OS678)
Subsystem of Path2Models BMID000000142029, a genome-scale metabolic model of Shewanella baltica (strain OS678). It holds 21 reactions and 17 genes.
The model assigns no subsystems; reactions are grouped by the KEGG pathway of their KEGG reaction, so a group may be only a fragment of its pathway. Arrows are two-way because the pipeline did not curate directions.

- H2O + pyridoxamine 5'-phosphate(1-) + dioxygen <-> NH4(+) + pyridoxal 5'-phosphate + hydrogen peroxide in the intracellular. Pyridoxamine-5'-phosphate:oxygen oxidoreductase (deaminating) (EC 1.4.3.5), encoded by pdxH [Sbal678_1847] or MetaCyc_GJDB_1111_MONOMER or MetaCyc_GJDB_1894_MONOMER.
- H2O + dioxygen + pyridoxaminium(1+) <-> NH4(+) + hydrogen peroxide + pyridoxal in the intracellular. Pyridoxamine:oxygen oxidoreductase (deaminating) (EC 1.4.3.5), encoded by pdxH [Sbal678_1847].
- H(+) + 2-(acetamidomethylidene)succinate(2-) + 2 H2O <-> CO(2) + NH4(+) + 4-oxobutanoate + acetate in the intracellular. 2-(Acetamidomethylene)succinate amidohydrolase (deaminating, decarboxylating) (EC 3.5.1.29), no gene assigned.
- 2 H(+) + (2S)-2-amino-3-oxo-4-(phosphonatooxy)butanoate <-> 3-ammonio-2-oxopropyl phosphate(1-) + CO(2) in the intracellular. R07406 (EC 1.1.1.262), no gene assigned.
- H(+) + 2 H2O + pyridoxine 5'-phosphate(2-) + phosphate <-> 3-ammonio-2-oxopropyl phosphate(1-) + 1-deoxy-D-xylulose 5-phosphate(2-) in the intracellular. pyridoxine 5'-phosphate synthase (EC 2.6.99.2), encoded by pdxJ [Sbal678_1311] or MetaCyc_GJDB_1346_MONOMER.
- H(+) + 5-hydroxy-6-methylpyridine-3,4-dicarboxylate <-> CO(2) + 5-hydroxy-6-methylpyridine-3-carboxylate in the intracellular. 3-Hydroxy-2-methylpyridine-4,5-dicarboxylate 4-carboxy-lyase (EC 4.1.1.51), no gene assigned.
- 5-hydroxy-6-methylpyridine-3-carboxylate + dioxygen + NADPH <-> 2-(acetamidomethylidene)succinate(2-) + NADP(+) in the intracellular. 3-hydroxy-2-methylpyridine-5-carboxylate,NADPH:oxygen oxidoreductase (decyclizing) (EC 1.14.12.4), no gene assigned.
- H(+) + pyridoxal + NADPH <-> pyridoxine + NADP(+) in the intracellular. Pyridoxine:NADP+ 4-oxidoreductase (EC 1.1.1.65), encoded by pdxH [Sbal678_1847].
- dioxygen + pyridoxine <-> hydrogen peroxide + pyridoxal in the intracellular. Pyridoxine:oxygen oxidoreductase (deaminating) (EC 1.1.3.12, 1.4.3.5), encoded by pdxH [Sbal678_1847] or MetaCyc_GJDB_1418_MONOMER.
- H(+) + NADH(2-) + 4-pyridoxolactone <-> pyridoxal + NAD(+) in the intracellular. Pyridoxal:NAD+ 4-oxidoreductase (EC 1.1.1.107), encoded by MetaCyc_GJDB_357_MONOMER or MetaCyc_GJDB_1838_MONOMER.
- 2 H(+) + NADH(2-) + (2S)-2-amino-3-oxo-4-(phosphonatooxy)butanoate <-> 4-(phosphonooxy)-L-threonine + NAD(+) in the intracellular. NAD-dependent threonine 4-phosphate dehydrogenase (EC 1.1.1.262), encoded by pdxA [Sbal678_1107] or MetaCyc_GJDB_1135_MONOMER.
- H(+) + NADH(2-) + (R)-3-hydroxy-2-oxo-4-(phosphonatoooxy)butanoate <-> 4-O-phosphonato-D-erythronate(3-) + NAD(+) in the intracellular. 4-phospho-D-erythronate:NAD+ 2-oxidoreductase (EC 1.1.1.290), encoded by SBAL678_RS37645 [Sbal678_2848] or MetaCyc_GJDB_2928_MONOMER.
- H2O + D-erythrose 4-phosphate(2-) + NAD(+) <-> 2 H(+) + NADH(2-) + 4-O-phosphonato-D-erythronate(3-) in the intracellular. D-erythrose 4-phosphate:NAD+ oxidoreductase (EC 1.2.1.72), encoded by MetaCyc_GJDB_3797_MONOMER.
- H2O + 4-(phosphonooxy)-L-threonine <-> 4-hydroxy-L-threonine + phosphate in the intracellular. O-Phospho-4-hydroxy-L-threonine phospho-lyase (adding water) (EC 4.2.3.1), encoded by thrC [Sbal678_1337].
- 2-oxoglutarate + 4-(phosphonooxy)-L-threonine <-> (R)-3-hydroxy-2-oxo-4-(phosphonatoooxy)butanoate + L-glutamate in the intracellular. O-Phospho-4-hydroxy-L-threonine:2-oxoglutarate aminotransferase (EC 2.6.1.52), encoded by serC [Sbal678_2403] or MetaCyc_GJDB_2464_MONOMER.
- H(+) + pyridoxal 5'-phosphate + ADP <-> ATP + pyridoxal in the intracellular. ATP:pyridoxal 5'-phosphotransferase (EC 2.7.1.35), no gene assigned.
- pyruvate + pyridoxaminium(1+) <-> pyridoxal + L-alanine zwitterion in the intracellular. Pyridoxamine:pyruvate aminotransferase (EC 2.6.1.30), encoded by MetaCyc_GJDB_4286_MONOMER.
- H(+) + pyridoxine 5'-phosphate(2-) + ADP <-> ATP + pyridoxine in the intracellular. ATP:pyridoxine 5'-phosphotransferase (EC 2.7.1.-, 2.7.1.35), no gene assigned.
- dioxygen + pyridoxine 5'-phosphate(2-) <-> pyridoxal 5'-phosphate + hydrogen peroxide in the intracellular. Pyridoxine 5-phosphate:oxygen oxidoreductase (EC 1.4.3.5), encoded by pdxH [Sbal678_1847] or MetaCyc_GJDB_1894_MONOMER.
- H(+) + pyridoxamine 5'-phosphate(1-) + ADP <-> ATP + pyridoxaminium(1+) in the intracellular. ATP:pyridoxal 5'-phosphotransferase (EC 2.7.1.35), no gene assigned.
- H(+) + 4-pyridoxate <-> 4-pyridoxolactone + H2O in the intracellular. 4-Pyridoxolactone lactonohydrolase (EC 3.1.1.27), no gene assigned.

Genes: pdxH, MetaCyc_GJDB_1111_MONOMER, MetaCyc_GJDB_1894_MONOMER, thrC, pdxA, MetaCyc_GJDB_1135_MONOMER, serC, MetaCyc_GJDB_2464_MONOMER, SBAL678_RS37645, MetaCyc_GJDB_2928_MONOMER, MetaCyc_GJDB_1418_MONOMER, pdxJ, MetaCyc_GJDB_1346_MONOMER, MetaCyc_GJDB_357_MONOMER, MetaCyc_GJDB_1838_MONOMER, MetaCyc_GJDB_3797_MONOMER, MetaCyc_GJDB_4286_MONOMER